One subsystem of iCN718 strain model 470.773, a genome-scale metabolic model of Acinetobacter baumannii strain 470.773: 11 reactions and 27 genes.

reaction | equation | compartment | EC | gene rule | PMID
Phenylalanine transaminase | 2-Oxoglutarate + L-Phenylalanine <-> L-Glutamate + Phenylpyruvate | cytosol | 2.6.1.1, 2.6.1.5, 2.6.1.57 | ABAYE0951 or ABAYE3130 or ABAYE3795 | -
Phenylpyruvate:oxygen oxidoreductase (hydroxylating,decarboxylating) | O2 + Phenylpyruvate -> 2-Hydroxyphenylacetate + CO2 | cytosol | 1.13.11.27 | ABAYE0064 | -
FLAVO3 | 2-Hydroxyphenylacetate <-> 3-4-Dihydroxyphenylacetate | cytosol | - | ABAYE0129 or ABAYE0435 or ABAYE2606 or ABAYE2614 | -
N-Benzoylglycine amidohydrolase | N-Benzoylglycine + H2O <-> Benzoate + Glycine | cytosol | 3.5.1.32 | ABAYE3086 | -
GCN5 | CoA + Phenylacetylglycine <-> Glycine + Phenylacetyl-CoA | cytosol | - | ABAYE0497 or ABAYE0625 or ABAYE1513 or ABAYE1675 or ABAYE1715 or ABAYE1811 or ABAYE2153 or ABAYE2367 or ABAYE2457 or ABAYE2483 or ABAYE3572 or ABAYE3588 or ABAYE3697 | -
Phenylacetate-CoA ligase | ATP C10H12N5O13P3 + CoA + Phenylacetic acid <-> AMP C10H12N5O7P + Phenylacetyl-CoA + Diphosphate | cytosol | 6.2.1.30 | ABAYE2366 | -
AOP | L-Phenylalanine <-> 2 Phenylacetamide C8H9NO | cytosol | - | ABAYE0619 | -
Amidase | H2O + 2 Phenylacetamide C8H9NO <-> Ammonium + Phenylacetic acid | cytosol | 3.5.1.11, 3.5.1.4 | ABAYE1700 | -
Aldehyde dehydrogenase (phenylacetaldehyde, NAD) | H2O + NAD+ + Phenylacetaldehyde <-> 2 H+ + NADH + Phenylacetic acid | cytosol | 1.2.1.39, 1.2.1.5 | ABAYE1712 | -
CAOPTT | O2 + Phenethylamine <-> Hydrogen peroxide + Ammonium + Phenylacetaldehyde | cytosol | - | tynA | -
D Amino acid dehydrogenase  phe D | FAD + H2O + D-phenylalanine -> FADH2 + Ammonium + Phenylpyruvate | cytosol | - | - | -

Genes: ABAYE0951, ABAYE3130, ABAYE3795, ABAYE0064, ABAYE1712, ABAYE3086, ABAYE1700, ABAYE2366, ABAYE0619, ABAYE0129, ABAYE0435, ABAYE2606, ABAYE2614, tynA, ABAYE0497, ABAYE0625, ABAYE1513, ABAYE1675, ABAYE1715, ABAYE1811, ABAYE2153, ABAYE2367, ABAYE2457, ABAYE2483, ABAYE3572, ABAYE3588, ABAYE3697

Subsystem: Phenylalanine metabolism